Microbial metabolism in diverse environments - Acinetobacter ursingii (part 1 of 2)
KEGG pathway aug01120
Organism: Acinetobacter ursingii (Prokaryotes > Bacteria > other Gammaproteobacteria > Acinetobacter)
The steps and any description are KEGG's general ones. This genome's genes are matched to them by orthology.
Only part of this genome's gene assignments is listed here.
Class: Pathway map

[Methylcitrate cycle (module M00982, complete in this genome)]
1) Oxaloacetate + Propanoyl-CoA <=> 2-Methylcitrate. 2-Methylcitrate + CoA <=> Propanoyl-CoA + Oxaloacetate + H2O (R00931, EC 2.3.3.5). Catalysed by 2-methylcitrate synthase: URS_3259.
2) 2-Methylcitrate <=> 2-Methyl-trans-aconitate. 2-Methylcitrate <=> 2-Methyl-trans-aconitate + H2O (R11263, EC 4.2.1.117). Catalysed by 2-methylcitrate dehydratase (2-methyl-trans-aconitate forming): URS_3258.
3) 2-Methyl-trans-aconitate <=> (Z)-But-2-ene-1,2,3-tricarboxylate (R11264, EC 5.3.3.-). Catalysed by 2-methylaconitate isomerase: URS_2013.
4) (Z)-But-2-ene-1,2,3-tricarboxylate <=> (2S,3R)-3-Hydroxybutane-1,2,3-tricarboxylate. (2S,3R)-3-Hydroxybutane-1,2,3-tricarboxylate <=> (Z)-But-2-ene-1,2,3-tricarboxylate + H2O (R04425, EC 4.2.1.99). Catalysed by aconitate hydratase 2 / 2-methylisocitrate dehydratase: URS_2911; aconitate hydratase A / 2-methylisocitrate dehydratase: URS_1842.
5) (2S,3R)-3-Hydroxybutane-1,2,3-tricarboxylate <=> Succinate. (2S,3R)-3-Hydroxybutane-1,2,3-tricarboxylate <=> Pyruvate + Succinate (R00409, EC 4.1.3.30). Catalysed by isocitrate/methylisocitrate lyase: URS_1962; methylisocitrate lyase: URS_3261.
6) Succinate <=> Fumarate. Quinone + Succinate <=> Hydroquinone + Fumarate (R02164, EC 1.3.5.1). Catalysed by succinate dehydrogenase flavoprotein subunit: URS_1888; succinate dehydrogenase iron-sulfur subunit: URS_1889; succinate dehydrogenase cytochrome b subunit: URS_1886; succinate dehydrogenase membrane anchor subunit: URS_1887.
7) Fumarate <=> (S)-Malate. (S)-Malate <=> Fumarate + H2O (R01082, EC 4.2.1.2). Catalysed by fumarate hydratase, class I: URS_0408; fumarate hydratase, class II: URS_2813.
8) (S)-Malate <=> Oxaloacetate. (S)-Malate + NAD+ <=> Oxaloacetate + NADH + H+ (R00342, EC 1.1.1.37). Catalysed by malate dehydrogenase: URS_0525.

[Pentose phosphate pathway, non-oxidative phase, fructose-6P => ribose-5P (module M00007, complete in this genome)]
1) D-Fructose 6-phosphate + D-Glyceraldehyde 3-phosphate <=> D-Erythrose 4-phosphate + D-Xylulose 5-phosphate (R01067, EC 2.2.1.1). Catalysed by transketolase: URS_2607.
2) D-Erythrose 4-phosphate + D-Fructose 6-phosphate <=> Sedoheptulose 7-phosphate + D-Glyceraldehyde 3-phosphate. Sedoheptulose 7-phosphate + D-Glyceraldehyde 3-phosphate <=> D-Erythrose 4-phosphate + D-Fructose 6-phosphate (R08575, EC 2.2.1.2). Catalysed by transaldolase: URS_2632.
3) Sedoheptulose 7-phosphate + D-Glyceraldehyde 3-phosphate <=> D-Ribose 5-phosphate + D-Xylulose 5-phosphate (R01641, EC 2.2.1.1). Catalysed by transketolase: URS_2607.
4) D-Xylulose 5-phosphate <=> D-Ribulose 5-phosphate. D-Ribulose 5-phosphate <=> D-Xylulose 5-phosphate (R01529, EC 5.1.3.1). Catalysed by ribulose-phosphate 3-epimerase: URS_0203.
5) D-Ribulose 5-phosphate <=> D-Ribose 5-phosphate. D-Ribose 5-phosphate <=> D-Ribulose 5-phosphate (R01056, EC 5.3.1.6). Catalysed by ribose 5-phosphate isomerase A: URS_2559.

[Phosphate acetyltransferase-acetate kinase pathway, acetyl-CoA => acetate (module M00579, complete in this genome)]
1) Acetyl-CoA <=> Acetyl phosphate. Acetyl-CoA + Orthophosphate <=> CoA + Acetyl phosphate (R00230, EC 2.3.1.8). Catalysed by phosphate acetyltransferase: URS_0405.
2) Acetyl phosphate <=> Acetate. ATP + Acetate <=> ADP + Acetyl phosphate (R00315, EC 2.7.2.1). Catalysed by acetate kinase: URS_0404.

[Reductive pentose phosphate cycle (Calvin cycle) (module M00165, partly present)]
1) CO2 + D-Ribulose 1,5-bisphosphate <=> 3-Phospho-D-glycerate. Reaction R00024.
2) 3-Phospho-D-glycerate <=> 3-Phospho-D-glyceroyl phosphate. ATP + 3-Phospho-D-glycerate <=> ADP + 3-Phospho-D-glyceroyl phosphate (R01512, EC 2.7.2.3). Catalysed by phosphoglycerate kinase: URS_2868.
3) 3-Phospho-D-glyceroyl phosphate <=> D-Glyceraldehyde 3-phosphate. D-Glyceraldehyde 3-phosphate + Orthophosphate + NAD+ <=> 3-Phospho-D-glyceroyl phosphate + NADH + H+ (R01061, EC 1.2.1.12). Catalysed by glyceraldehyde 3-phosphate dehydrogenase (phosphorylating): URS_2339, URS_3242.
4) D-Glyceraldehyde 3-phosphate <=> Glycerone phosphate (R01015, EC 5.3.1.1). Catalysed by triosephosphate isomerase (TIM): URS_1412.
5) D-Glyceraldehyde 3-phosphate + Glycerone phosphate <=> D-Fructose 1,6-bisphosphate. D-Fructose 1,6-bisphosphate <=> Glycerone phosphate + D-Glyceraldehyde 3-phosphate (R01068, EC 4.1.2.13). Catalysed by fructose-bisphosphate aldolase, class II: URS_2866.
6) D-Fructose 1,6-bisphosphate <=> D-Fructose 6-phosphate. D-Fructose 1,6-bisphosphate + H2O <=> D-Fructose 6-phosphate + Orthophosphate (R00762, EC 3.1.3.11). Catalysed by fructose-1,6-bisphosphatase I: URS_3184.
7) D-Fructose 6-phosphate + D-Glyceraldehyde 3-phosphate <=> D-Erythrose 4-phosphate + D-Xylulose 5-phosphate. Reaction R01067 (URS_2607), as in step 1 of module M00007.
8) D-Erythrose 4-phosphate + Glycerone phosphate <=> Sedoheptulose 1,7-bisphosphate. Sedoheptulose 1,7-bisphosphate <=> Glycerone phosphate + D-Erythrose 4-phosphate (R01829, EC 4.1.2.13). Catalysed by fructose-bisphosphate aldolase, class II: URS_2866.
9) From the product of step 7: D-Erythrose 4-phosphate + D-Fructose 6-phosphate <=> Sedoheptulose 7-phosphate + D-Glyceraldehyde 3-phosphate. Reaction R08575 (URS_2632), as in step 2 of module M00007.
10) From the product of step 8: Sedoheptulose 1,7-bisphosphate <=> Sedoheptulose 7-phosphate. Reaction R01845.
11) Sedoheptulose 7-phosphate + D-Glyceraldehyde 3-phosphate <=> D-Ribose 5-phosphate + D-Xylulose 5-phosphate. Reaction R01641 (URS_2607), as in step 3 of module M00007.
12) D-Ribose 5-phosphate <=> D-Ribulose 5-phosphate. Reaction R01056 (URS_2559), as in step 5 of module M00007.
13) From the product of step 11: D-Xylulose 5-phosphate <=> D-Ribulose 5-phosphate. Reaction R01529 (URS_0203), as in step 4 of module M00007.
14) D-Ribulose 5-phosphate <=> D-Ribulose 1,5-bisphosphate. Reaction R01523.

[Reductive citrate cycle (Arnon-Buchanan cycle) (module M00173, partly present)]
1) Acetyl-CoA <=> Pyruvate. Reaction R01196 or R10866.
2) Pyruvate <=> Phosphoenolpyruvate. ATP + Pyruvate + H2O <=> AMP + Phosphoenolpyruvate + Orthophosphate (R00199, EC 2.7.9.2). Catalysed by pyruvate, water dikinase: URS_2963.
3) Phosphoenolpyruvate <=> Oxaloacetate. Orthophosphate + Oxaloacetate <=> H2O + Phosphoenolpyruvate + CO2 (R00345, EC 4.1.1.31). Catalysed by phosphoenolpyruvate carboxylase: URS_1063.
4) Oxaloacetate <=> (S)-Malate. Reaction R00342 (URS_0525), as in step 8 of module M00982.
5) (S)-Malate <=> Fumarate. Reaction R01082 (URS_0408, URS_2813), as in step 7 of module M00982.
6) Fumarate <=> Succinate. Reaction R02164 (URS_1888, URS_1889, URS_1886, URS_1887), as in step 6 of module M00982.
7) Succinate <=> Succinyl-CoA. ATP + Succinate + CoA <=> ADP + Orthophosphate + Succinyl-CoA (R00405, EC 6.2.1.5). Catalysed by succinyl-CoA synthetase alpha subunit: URS_1894; succinyl-CoA synthetase beta subunit: URS_1893.
8) Succinyl-CoA <=> 2-Oxoglutarate. Reaction R01197.
9) 2-Oxoglutarate <=> Isocitrate. Isocitrate + NADP+ <=> 2-Oxoglutarate + CO2 + NADPH + H+ (R00267, EC 1.1.1.42). Catalysed by isocitrate dehydrogenase: URS_3281, URS_3284.
10) Isocitrate <=> cis-Aconitate. Isocitrate <=> cis-Aconitate + H2O (R01900, EC 4.2.1.3). Catalysed by aconitate hydratase 2 / 2-methylisocitrate dehydratase: URS_2911; aconitate hydratase A / 2-methylisocitrate dehydratase: URS_1842.
11) cis-Aconitate <=> Citrate. Citrate <=> cis-Aconitate + H2O (R01325, EC 4.2.1.3). Catalysed by aconitate hydratase 2 / 2-methylisocitrate dehydratase: URS_2911; aconitate hydratase A / 2-methylisocitrate dehydratase: URS_1842.
12) Citrate <=> (3S)-Citryl-CoA. Reaction R01322.
13) (3S)-Citryl-CoA <=> Oxaloacetate + Acetyl-CoA. Reaction R00354.

[Pentose phosphate pathway (Pentose phosphate cycle) (module M00004, partly present)]
1) beta-D-Glucose 6-phosphate <=> D-Glucono-1,5-lactone 6-phosphate. Reaction R02736 or R10907.
2) D-Glucono-1,5-lactone 6-phosphate <=> 6-Phospho-D-gluconate. Reaction R02035.
3) 6-Phospho-D-gluconate <=> D-Ribulose 5-phosphate. Reaction R01528 or R10221.
4) D-Ribulose 5-phosphate <=> D-Xylulose 5-phosphate. Reaction R01529 (URS_0203), as in step 4 of module M00007.
5) From the product of step 3: D-Ribulose 5-phosphate <=> D-Ribose 5-phosphate. Reaction R01056 (URS_2559), as in step 5 of module M00007.
6) D-Ribose 5-phosphate + D-Xylulose 5-phosphate <=> Sedoheptulose 7-phosphate + D-Glyceraldehyde 3-phosphate. Reaction R01641 (URS_2607), as in step 3 of module M00007.
7) Sedoheptulose 7-phosphate + D-Glyceraldehyde 3-phosphate <=> D-Erythrose 4-phosphate + D-Fructose 6-phosphate. Reaction R08575 (URS_2632), as in step 2 of module M00007.
8) D-Erythrose 4-phosphate + D-Xylulose 5-phosphate <=> D-Fructose 6-phosphate + D-Glyceraldehyde 3-phosphate. Reaction R01067 (URS_2607), as in step 1 of module M00007.
9) D-Fructose 6-phosphate <=> alpha-D-Glucose 6-phosphate. alpha-D-Glucose 6-phosphate <=> D-Fructose 6-phosphate (R13199, EC 5.3.1.9). Catalysed by glucose-6-phosphate isomerase: URS_1208.
10) alpha-D-Glucose 6-phosphate <=> beta-D-Glucose 6-phosphate (R02739, EC 5.1.3.15, 5.3.1.9). Catalysed by glucose-6-phosphate 1-epimerase: URS_0834; glucose-6-phosphate isomerase: URS_1208.

[Formaldehyde assimilation, serine pathway (module M00346, partly present)]
1) Glycine <=> L-Serine. 5,10-Methylenetetrahydrofolate + Glycine + H2O <=> Tetrahydrofolate + L-Serine (R00945, EC 2.1.2.1). Catalysed by glycine hydroxymethyltransferase: URS_2302.
2) L-Serine <=> Hydroxypyruvate. Reaction R00588.
3) Hydroxypyruvate <=> D-Glycerate. D-Glycerate + NAD+ <=> Hydroxypyruvate + NADH + H+ (R01388, EC 1.1.1.29, 1.1.1.81). Catalysed by glycerate dehydrogenase: URS_0640; glyoxylate/hydroxypyruvate/2-ketogluconate reductase: URS_2991; glyoxylate/hydroxypyruvate reductase: URS_2742.
4) D-Glycerate <=> 2-Phospho-D-glycerate. D-Glycerate + ATP <=> 2-Phospho-D-glycerate + ADP (R08572, EC 2.7.1.165). Catalysed by glycerate 2-kinase: URS_2140.
5) 2-Phospho-D-glycerate <=> Phosphoenolpyruvate. 2-Phospho-D-glycerate <=> Phosphoenolpyruvate + H2O (R00658, EC 4.2.1.11). Catalysed by enolase 1/2/3: URS_2839.
6) Phosphoenolpyruvate <=> Oxaloacetate. Reaction R00345 (URS_1063), as in step 3 of module M00173.
7) Oxaloacetate <=> (S)-Malate. Reaction R00342 (URS_0525), as in step 8 of module M00982.
8) (S)-Malate <=> L-Malyl-CoA. Reaction R01256.
9) L-Malyl-CoA <=> Glyoxylate. Reaction R00473.
10) Glyoxylate <=> Glycine. Reaction R00588.

[Ectoine biosynthesis, aspartate => ectoine (module M00033, partly present)]
1) L-Aspartate <=> 4-Phospho-L-aspartate. ATP + L-Aspartate <=> ADP + 4-Phospho-L-aspartate (R00480, EC 2.7.2.4). Catalysed by aspartate kinase: URS_2337.
2) 4-Phospho-L-aspartate <=> L-Aspartate 4-semialdehyde. L-Aspartate 4-semialdehyde + Orthophosphate + NADP+ <=> 4-Phospho-L-aspartate + NADPH + H+ (R02291, EC 1.2.1.11). Catalysed by aspartate-semialdehyde dehydrogenase: URS_1527.
3) L-Aspartate 4-semialdehyde <=> L-2,4-Diaminobutanoate. L-Glutamate + L-Aspartate 4-semialdehyde <=> 2-Oxoglutarate + L-2,4-Diaminobutanoate (R06977, EC 2.6.1.76). Catalysed by diaminobutyrate-2-oxoglutarate transaminase: URS_3052.
4) L-2,4-Diaminobutanoate <=> N(gamma)-Acetyldiaminobutyrate. Reaction R06978.
5) N(gamma)-Acetyldiaminobutyrate <=> Ectoine. Reaction R06979.

[Assimilatory sulfate reduction, sulfate => H2S (module M00176, partly present)]
1) Sulfate <=> Adenylyl sulfate. ATP + Sulfate <=> Diphosphate + Adenylyl sulfate (R00529, EC 2.7.7.4). Catalysed by sulfate adenylyltransferase subunit 1: URS_1945; sulfate adenylyltransferase subunit 2: URS_1944.
2) Adenylyl sulfate <=> 3'-Phosphoadenylyl sulfate. Reaction R00509.
3) 3'-Phosphoadenylyl sulfate <=> Sulfite. Thioredoxin + 3'-Phosphoadenylyl sulfate <=> Thioredoxin disulfide + Sulfite + Adenosine 3',5'-bisphosphate (R02021, EC 1.8.4.8). Catalysed by phosphoadenosine phosphosulfate reductase: URS_0426.
4) Sulfite <=> Hydrogen sulfide. Hydrogen sulfide + 3 NADP+ + 3 H2O <=> Sulfite + 3 NADPH + 3 H+ (R00858, EC 1.8.1.2). Catalysed by sulfite reductase (NADPH) flavoprotein alpha-component: URS_0331, URS_1655; sulfite reductase (NADPH) hemoprotein beta-component: URS_0478.

[Assimilatory nitrate reduction, nitrate => ammonia (module M00531, partly present)]
1) Nitrate <=> Nitrite. Nitrite + Acceptor + H2O <=> Nitrate + Reduced acceptor (R00798, EC 1.7.99.-). Catalysed by assimilatory nitrate reductase catalytic subunit: URS_2829.
2) Nitrite <=> Ammonia. Ammonia + 3 NAD+ + 2 H2O <=> Nitrite + 3 NADH + 3 H+ (R00787, EC 1.7.1.15, 1.7.1.4). Catalysed by nitrite reductase (NADH) large subunit: URS_2831; nitrite reductase [NAD(P)H] large subunit: URS_2830. Alternatively: Ammonia + 3 NADP+ + 2 H2O <=> Nitrite + 3 NADPH + 3 H+ (R00789, EC 1.7.1.4). Catalysed by nitrite reductase [NAD(P)H] large subunit: URS_2830.

[Dimethylsulfoniopropionate (DMSP) degradation, demethylation pathway, DMSP => methanethiol (module M00990, partly present)]
1) S,S-Dimethyl-beta-propiothetin <=> 3-(Methylthio)propanoate. Reaction R10333.
2) 3-(Methylthio)propanoate <=> 3-(Methylthio)propanoyl-CoA. ATP + 3-(Methylthio)propanoate + CoA <=> AMP + Diphosphate + 3-(Methylthio)propanoyl-CoA (R10820, EC 6.2.1.44). Catalysed by 3-(methylthio)propionyl---CoA ligase: URS_0268.
3) 3-(Methylthio)propanoyl-CoA <=> 3-(Methylthio)acryloyl-CoA. 3-(Methylthio)propanoyl-CoA + Acceptor <=> 3-(Methylthio)acryloyl-CoA + Reduced acceptor (R11130, EC 1.3.99.41). Catalysed by 3-(methylsulfanyl)propanoyl-CoA dehydrogenase: URS_0287, URS_0288, URS_0627.
4) 3-(Methylthio)acryloyl-CoA <=> Methanethiol + Acetaldehyde. Reaction R10936.

[Further reactions]
  Acetyl-CoA <=> Malonyl-CoA. ATP + Acetyl-CoA + HCO3- <=> ADP + Orthophosphate + Malonyl-CoA (R00742, EC 6.4.1.2). Catalysed by acetyl-CoA carboxylase, biotin carboxylase subunit: URS_2670; acetyl-CoA carboxylase carboxyl transferase subunit alpha: URS_0249; acetyl-CoA carboxylase carboxyl transferase subunit beta: URS_1603; acetyl-CoA carboxylase biotin carboxyl carrier protein: URS_2671.
  3-Hydroxypropionyl-CoA <=> Propenoyl-CoA. 3-Hydroxypropionyl-CoA <=> Propenoyl-CoA + H2O (R03045, EC 4.2.1.17). Catalysed by enoyl-CoA hydratase: URS_2728; 3-hydroxyacyl-CoA dehydrogenase / enoyl-CoA hydratase / 3-hydroxybutyryl-CoA epimerase: URS_0486; 3-hydroxyacyl-CoA dehydrogenase / enoyl-CoA hydratase / 3-hydroxybutyryl-CoA epimerase / enoyl-CoA isomerase: URS_1387.
  3-Methylfumaryl-CoA <=> (3S)-Citramalyl-CoA. 3-Methylfumaryl-CoA + H2O <=> (3S)-Citramalyl-CoA (R09282, EC 4.2.1.153). Catalysed by 3-methylfumaryl-CoA hydratase: URS_0098.
  Crotonoyl-CoA <=> (S)-3-Hydroxybutanoyl-CoA. (S)-3-Hydroxybutanoyl-CoA <=> Crotonoyl-CoA + H2O (R03026, EC 4.2.1.17). Catalysed by enoyl-CoA hydratase: URS_2728; 3-hydroxyacyl-CoA dehydrogenase / enoyl-CoA hydratase / 3-hydroxybutyryl-CoA epimerase: URS_0486; 3-hydroxyacyl-CoA dehydrogenase / enoyl-CoA hydratase / 3-hydroxybutyryl-CoA epimerase / enoyl-CoA isomerase: URS_1387.
  (S)-3-Hydroxybutanoyl-CoA <=> Acetoacetyl-CoA. (S)-3-Hydroxybutanoyl-CoA + NAD+ <=> Acetoacetyl-CoA + NADH + H+ (R01975, EC 1.1.1.35). Catalysed by 3-hydroxyacyl-CoA dehydrogenase / enoyl-CoA hydratase / 3-hydroxybutyryl-CoA epimerase: URS_0486; 3-hydroxyacyl-CoA dehydrogenase / enoyl-CoA hydratase / 3-hydroxybutyryl-CoA epimerase / enoyl-CoA isomerase: URS_1387.
  Acetoacetyl-CoA <=> Acetyl-CoA. 2 Acetyl-CoA <=> CoA + Acetoacetyl-CoA (R00238, EC 2.3.1.16, 2.3.1.9). Catalysed by acetyl-CoA C-acetyltransferase: URS_0087, URS_0485, URS_1640, URS_2637; acetyl-CoA acyltransferase: URS_1386.
  Oxaloacetate + Acetyl-CoA <=> Citrate. Citrate + CoA <=> Acetyl-CoA + H2O + Oxaloacetate (R00351, EC 2.3.3.1, 2.3.3.5). Catalysed by citrate synthase: URS_1885; 2-methylcitrate synthase: URS_3259.
  Isocitrate <=> Oxalosuccinate. Isocitrate + NADP+ <=> Oxalosuccinate + NADPH + H+ (R01899, EC 1.1.1.42). Catalysed by isocitrate dehydrogenase: URS_3281, URS_3284.
  Oxalosuccinate <=> 2-Oxoglutarate. Oxalosuccinate <=> 2-Oxoglutarate + CO2 (R00268, EC 1.1.1.42). Catalysed by isocitrate dehydrogenase: URS_3281, URS_3284.
  2-Oxoglutarate <=> L-Glutamate. L-Glutamate + NADP+ + H2O <=> 2-Oxoglutarate + Ammonia + NADPH + H+ (R00248, EC 1.4.1.13, 1.4.1.3, 1.4.1.4). Catalysed by glutamate dehydrogenase (NAD(P)+): URS_1771; glutamate dehydrogenase (NADP+): URS_1986; glutamate synthase (NADPH) large chain: URS_1358; glutamate synthase (NADPH) small chain: URS_1359.
  5-Oxopentanoate <=> Glutarate. 5-Oxopentanoate + NAD+ + H2O <=> Glutarate + NADH + H+ (R02401, EC 1.2.1.20). Catalysed by succinate-semialdehyde dehydrogenase / glutarate-semialdehyde dehydrogenase: URS_2187, URS_2429, URS_3459.
  Glutarate <=> Glutaryl-CoA. Glutarate + Succinyl-CoA <=> Glutaryl-CoA + Succinate (R13035, EC 2.8.3.-). Catalysed by glutaryl-CoA transferase: URS_2687.
  Glutaryl-CoA <=> Crotonoyl-CoA. Glutaryl-CoA + Electron-transferring flavoprotein <=> Crotonoyl-CoA + Reduced electron-transferring flavoprotein + CO2 (R02488, EC 1.3.8.6). Catalysed by glutaryl-CoA dehydrogenase: URS_2684.
  trans-Cinnamate <=> cis-3-(3-Carboxyethenyl)-3,5-cyclohexadiene-1,2-diol. trans-Cinnamate + Oxygen + NADH + H+ <=> cis-3-(3-Carboxyethenyl)-3,5-cyclohexadiene-1,2-diol + NAD+ (R06783, EC 1.14.12.19). Catalysed by 3-phenylpropionate/trans-cinnamate dioxygenase ferredoxin reductase component: URS_1863.
  2-(1,2-Epoxy-1,2-dihydrophenyl)acetyl-CoA <=> 2-Oxepin-2(3H)-ylideneacetyl-CoA (R09837, EC 5.3.3.18). Catalysed by 2-(1,2-epoxy-1,2-dihydrophenyl)acetyl-CoA isomerase: URS_2740.
  3-Oxo-5,6-dehydrosuberyl-CoA <=> 5-Carboxy-2-pentenoyl-CoA. 3-Oxo-5,6-dehydrosuberyl-CoA + CoA <=> 5-Carboxy-2-pentenoyl-CoA + Acetyl-CoA (R09839, EC 2.3.1.223). Catalysed by 2-(1,2-epoxy-1,2-dihydrophenyl)acetyl-CoA isomerase: URS_2740.
  5-Carboxy-2-pentenoyl-CoA <=> (3S)-3-Hydroxyadipyl-CoA. 5-Carboxy-2-pentenoyl-CoA + H2O <=> (3S)-3-Hydroxyadipyl-CoA (R06942, EC 4.2.1.17). Catalysed by enoyl-CoA hydratase: URS_2728; 3-hydroxyacyl-CoA dehydrogenase / enoyl-CoA hydratase / 3-hydroxybutyryl-CoA epimerase: URS_0486; 3-hydroxyacyl-CoA dehydrogenase / enoyl-CoA hydratase / 3-hydroxybutyryl-CoA epimerase / enoyl-CoA isomerase: URS_1387.
  (3S)-3-Hydroxyadipyl-CoA <=> 3-Oxoadipyl-CoA. (3S)-3-Hydroxyadipyl-CoA + NAD+ <=> 3-Oxoadipyl-CoA + NADH + H+ (R06941, EC 1.1.1.157, 1.1.1.35). Catalysed by 3-hydroxybutyryl-CoA dehydrogenase: URS_2726; 3-hydroxyacyl-CoA dehydrogenase / enoyl-CoA hydratase / 3-hydroxybutyryl-CoA epimerase: URS_0486; 3-hydroxyacyl-CoA dehydrogenase / enoyl-CoA hydratase / 3-hydroxybutyryl-CoA epimerase / enoyl-CoA isomerase: URS_1387.
  3-Oxoadipyl-CoA <=> Succinyl-CoA. Succinyl-CoA + Acetyl-CoA <=> CoA + 3-Oxoadipyl-CoA (R00829, EC 2.3.1.16, 2.3.1.174). Catalysed by acetyl-CoA acyltransferase: URS_1386; 3-oxoadipyl-CoA thiolase: URS_2749.
  Acetate <=> Acetyl-CoA. ATP + Acetate + CoA <=> AMP + Diphosphate + Acetyl-CoA (R00235, EC 6.2.1.1). Catalysed by acetyl-CoA synthetase: URS_0929, URS_2951.
  10-Formyltetrahydrofolate <=> 5,10-Methenyltetrahydrofolate. 5,10-Methenyltetrahydrofolate + H2O <=> 10-Formyltetrahydrofolate + H+ (R01655, EC 3.5.4.9). Catalysed by methylenetetrahydrofolate dehydrogenase (NADP+) / methenyltetrahydrofolate cyclohydrolase: URS_2143.
  5,10-Methenyltetrahydrofolate <=> 5,10-Methylenetetrahydrofolate. 5,10-Methylenetetrahydrofolate + NADP+ <=> 5,10-Methenyltetrahydrofolate + NADPH (R01220, EC 1.5.1.5). Catalysed by methylenetetrahydrofolate dehydrogenase (NADP+) / methenyltetrahydrofolate cyclohydrolase: URS_2143.
  5,10-Methylenetetrahydrofolate <=> 5-Methyltetrahydrofolate. 5-Methyltetrahydrofolate + NAD+ <=> 5,10-Methylenetetrahydrofolate + NADH + H+ (R07168, EC 1.5.1.54). Catalysed by methylenetetrahydrofolate reductase (NADH): URS_3027.
  (2R)-3-Sulfolactate <=> 3-Sulfopyruvate. (2R)-3-Sulfolactate + NAD+ <=> 3-Sulfopyruvate + NADH + H+ (R07136, EC 1.1.1.37). Catalysed by malate dehydrogenase: URS_0525.
  5-Carboxymethyl-2-hydroxymuconate <=> 5-Carboxy-2-oxohept-3-enedioate (R04379, EC 5.3.3.10). Catalysed by 5-carboxymethyl-2-hydroxymuconate isomerase: URS_2618.
  (S)-Malate <=> Pyruvate + CO2. (S)-Malate + NADP+ <=> Pyruvate + CO2 + NADPH + H+ (R00216, EC 1.1.1.40). Catalysed by malate dehydrogenase (oxaloacetate-decarboxylating)(NADP+): URS_3030.
  2-Oxo-2,3-dihydrofuran-5-acetate <=> 3-Oxoadipate. 2-Oxo-2,3-dihydrofuran-5-acetate + H2O <=> 3-Oxoadipate (R02991, EC 3.1.1.24). Catalysed by 3-oxoadipate enol-lactonase: URS_2751.
  Acetaldehyde <=> Acetate. Acetaldehyde + NADP+ + H2O <=> Acetate + NADPH + H+ (R00711, EC 1.2.1.-). Catalysed by aldehyde dehydrogenase: URS_2613.
  Glycolate <=> Glyoxylate. Glycolate + NADP+ <=> Glyoxylate + NADPH + H+ (R00465, EC 1.1.1.79). Catalysed by glyoxylate/hydroxypyruvate/2-ketogluconate reductase: URS_2991; glyoxylate/hydroxypyruvate reductase: URS_2742.
  Glycolate <=> Glyoxylate. Glycolate + NAD+ <=> Glyoxylate + NADH + H+ (R00717, EC 1.1.1.29). Catalysed by glycerate dehydrogenase: URS_0640.
  Succinate <=> Succinyl-CoA. Succinyl-CoA + Acetate <=> Acetyl-CoA + Succinate (R10343, EC 2.8.3.18). Catalysed by succinyl-CoA:acetate CoA-transferase: URS_1319.
  (S)-Malate <=> Glyoxylate. (S)-Malate + CoA <=> Acetyl-CoA + H2O + Glyoxylate (R00472, EC 2.3.3.9). Catalysed by malate synthase: URS_2488.
  Pyruvate <=> Acetyl-CoA. Pyruvate + CoA + NAD+ <=> Acetyl-CoA + CO2 + NADH + H+ (R00209, EC 1.2.1.104). Catalysed by pyruvate dehydrogenase E1 component: URS_0950; dihydrolipoyl dehydrogenase: URS_1625, URS_1892; pyruvate dehydrogenase E2 component (dihydrolipoyllysine-residue acetyltransferase): URS_0949.
  Succinate semialdehyde <=> Succinate. Succinate semialdehyde + NAD+ + H2O <=> Succinate + NADH + H+ (R00713, EC 1.2.1.16). Catalysed by succinate-semialdehyde dehydrogenase / glutarate-semialdehyde dehydrogenase: URS_2187, URS_2429, URS_3459.
  Succinate semialdehyde <=> Succinate. Succinate semialdehyde + NADP+ + H2O <=> Succinate + NADPH + H+ (R00714, EC 1.2.1.16, 1.2.1.79). Catalysed by succinate-semialdehyde dehydrogenase / glutarate-semialdehyde dehydrogenase: URS_2187, URS_2429, URS_3459.
  (S)-3-Hydroxybutanoyl-CoA <=> Acetoacetyl-CoA. (S)-3-Hydroxybutanoyl-CoA + NADP+ <=> Acetoacetyl-CoA + NADPH + H+ (R01976, EC 1.1.1.157). Catalysed by 3-hydroxybutyryl-CoA dehydrogenase: URS_2726.
  Oxaloacetate <=> Phosphoenolpyruvate. GTP + Oxaloacetate <=> GDP + Phosphoenolpyruvate + CO2 (R00431, EC 4.1.1.32). Catalysed by phosphoenolpyruvate carboxykinase (GTP): URS_2148.
  Oxaloacetate <=> Phosphoenolpyruvate. ITP + Oxaloacetate <=> IDP + Phosphoenolpyruvate + CO2 (R00726, EC 4.1.1.32). Catalysed by phosphoenolpyruvate carboxykinase (GTP): URS_2148.
  Adipyl-CoA <=> 5-Carboxy-2-pentenoyl-CoA. Adipyl-CoA + FAD <=> 5-Carboxy-2-pentenoyl-CoA + FADH2 (R06943, EC 1.3.99.-). Catalysed by acyl-CoA dehydrogenase: URS_2729.
  L-Glutamate <=> L-Glutamine. 2 L-Glutamate + NADP+ <=> L-Glutamine + 2-Oxoglutarate + NADPH + H+ (R00114, EC 1.4.1.13). Catalysed by glutamate synthase (NADPH) large chain: URS_1358; glutamate synthase (NADPH) small chain: URS_1359.
